One subsystem of 91891.57 (emmamglass/PATHGENN), a genome-scale metabolic model of Legionella pneumophila subsp. pneumophila: 3 reactions and 9 genes.
The model file names no subsystems; reactions are grouped by the subsystem or pathway that their identifiers have in BiGG, VMH, KEGG or MetaCyc, so a group may be only a fragment of its pathway.
The model names genes by KEGG entries, such as lpp:lpp2184. These are probably homologs, not this organism's own genes.

1. rxn07573, EC 1.1.1.-
   3-Oxostearoyl-CoA + NADPH + H+ <-> 3-Hydroxystearoyl-CoA + NADP  (cytosol)
   Genes: lpp:lpp2184 or mcw:A8L33_07750 or smul:SMUL_3179 or lph:LPV_1511 or fll:EI427_03530 or aalg:AREALGSMS7_02895 or spsy:AZE41_06170 or mesq:C7H62_0378

2. rxn07725, EC 4.2.1.-
   (6Z,9Z,12Z,15Z,18Z,21Z)-3-Hydroxytetracosahexa-6,9,12,15,18,21- enoyl-CoA <-> (2E,6Z,9Z,12Z,15Z,18Z,21Z)-Tetracosahepta-2,6,9,12,15,18,21-enoyl- CoA + H2O  (cytosol)
   Genes: lpp:lpp1554

3. rxn07741, EC 4.2.1.-
   (6Z,9Z,12Z,15Z,18Z)-3-Hydroxytetracosapenta-6,9,12,15,18-enoyl-CoA <-> (2E,6Z,9Z,12Z,15Z,18Z)-Tetracosahexa-2,6,9,12,15,18-enoyl-CoA + H2O  (cytosol)
   Genes: lpp:lpp1554

Genes: lpp:lpp2184, mcw:A8L33_07750, smul:SMUL_3179, lph:LPV_1511, fll:EI427_03530, aalg:AREALGSMS7_02895, spsy:AZE41_06170, mesq:C7H62_0378, lpp:lpp1554

Subsystem: Biosynthesis of unsaturated fatty acids